One subsystem of filtered-Reactions.tbl (DriesClose/Validation-PaRMMoSaHN), a genome-scale metabolic model of an organism or community that the file does not name: 35 reactions and 7 genes.

1. L-Leucine:2-oxoglutarate aminotransferase, EC 2.6.1.42
   2-Oxoglutarate + L-Leucine <-> L-Glutamate + 4MOP  (cytosol)
   Genes: NOEMGP_12645

2. L-Valine:2-oxoglutarate aminotransferase, EC 2.6.1.42
   2-Oxoglutarate + L-Valine <-> L-Glutamate + 3-Methyl-2-oxobutanoate  (cytosol)
   Genes: NOEMGP_12645

3. L-Isoleucine:2-oxoglutarate aminotransferase, EC 2.6.1.42
   2-Oxoglutarate + L-Isoleucine <-> L-Glutamate + 3MOP  (cytosol)
   Genes: NOEMGP_12645

4. (S)-3-methyl-2-oxopentanoate:NAD+ 2-oxidoreductase (CoA-methylbutanoylating), EC 1.2.1.25
   NAD + CoA + 3MOP -> CO2 + NADH + 2-Methylbutyryl-CoA  (cytosol)
   Genes: NOEMGP_03850 or NOEMGP_05915

5. 3-methyl-2-oxobutanoate:NAD+ oxidoreductase (CoA-mehtylpropanoylating), EC 1.2.1.25
   NAD + CoA + 3-Methyl-2-oxobutanoate -> CO2 + NADH + Isobutyryl-CoA  (cytosol)
   Genes: NOEMGP_03850 or NOEMGP_05915

6. 4-methyl-2-oxopentanoate:NAD+ oxidoreductase (CoA-mehtylpropanoylating), EC 1.2.1.25
   NAD + CoA + 4MOP -> CO2 + NADH + Isovaleryl-CoA  (cytosol)
   Genes: NOEMGP_03850 or NOEMGP_05915

7. Butyryl-[acyl-carrier protein]:malonyl-CoA C-acyltransferase(decarboxylating, oxoacyl- and enoyl-reducing), EC 1.3.1.9
   H+ + NADH + But-2-enoyl-[acyl-carrier protein] -> NAD + Butyryl-ACP  (cytosol)
   Genes: NOEMGP_14425 or NOEMGP_14430

8. butyryl-[acyl-carrier protein]:malonyl-[acyl-carrier-protein] C-acyltransferase (decarboxylating), EC 2.3.1.179, 2.3.1.41
   H+ + Butyryl-ACP + Malonyl-acyl-carrierprotein- -> CO2 + 3-Oxohexanoyl-[acp] + ACP  (cytosol)
   Genes: NOEMGP_14415 or NOEMGP_14430 or NOEMGP_14440

9. Tetradecanoyl-[acyl-carrier protein]:malonyl-CoA C-acyltransferase(decarboxylating, oxoacyl- and enoyl-reducing), EC 1.3.1.9
   H+ + NADH + (2E)-Tetradecenoyl-[acp] -> NAD + Myristoyl-ACP  (cytosol)
   Genes: NOEMGP_14425 or NOEMGP_14430

10. Tetradecanoyl-[acyl-carrier protein]:malonyl-[acyl-carrier-protein] C-acyltransferase (decarboxylating), EC 2.3.1.179, 2.3.1.41
   H+ + Myristoyl-ACP + Malonyl-acyl-carrierprotein- -> CO2 + 3-oxohexadecanoyl-acp + ACP  (cytosol)
   Genes: NOEMGP_14415 or NOEMGP_14430 or NOEMGP_14440

11. Dodecanoyl-[acyl-carrier protein]:malonyl-CoA C-acyltransferase(decarboxylating, oxoacyl- and enoyl-reducing), EC 1.3.1.9
   H+ + NADH + (2E)-Dodecenoyl-[acp] -> NAD + Dodecanoyl-ACP  (cytosol)
   Genes: NOEMGP_14425 or NOEMGP_14430

12. dodecanoyl-[acyl-carrier-protein]:malonyl-[acyl-carrier-protein] C-acyltransferase (decarboxylating), EC 2.3.1.179, 2.3.1.41
   H+ + Dodecanoyl-ACP + Malonyl-acyl-carrierprotein- -> CO2 + 3-oxotetradecanoyl-acp + ACP  (cytosol)
   Genes: NOEMGP_14415 or NOEMGP_14430 or NOEMGP_14440

13. Octanoyl-[acyl-carrier protein]:malonyl-CoA C-acyltransferase(decarboxylating, oxoacyl- and enoyl-reducing), EC 1.3.1.9
   H+ + NADH + (2E)-Octenoyl-[acp] -> NAD + Octanoyl-ACP  (cytosol)
   Genes: NOEMGP_14425 or NOEMGP_14430

14. Octanoyl-[acyl-carrier protein]:malonyl-[acyl-carrier-protein] C-acyltransferase (decarboxylating), EC 2.3.1.179, 2.3.1.41
   H+ + Octanoyl-ACP + Malonyl-acyl-carrierprotein- -> CO2 + 3-oxodecanoyl-acp + ACP  (cytosol)
   Genes: NOEMGP_14415 or NOEMGP_14430 or NOEMGP_14440

15. Hexanoyl-[acyl-carrier protein]:malonyl-CoA C-acyltransferase(decarboxylating, oxoacyl- and enoyl-reducing), EC 1.3.1.9
   H+ + NADH + (2E)-Hexenoyl-[acp] -> NAD + Hexanoyl-ACP  (cytosol)
   Genes: NOEMGP_14425 or NOEMGP_14430

16. hexanoyl-[acyl-carrier protein]:malonyl-[acyl-carrier-protein] C-acyltransferase (decarboxylating), EC 2.3.1.179, 2.3.1.41
   H+ + Hexanoyl-ACP + Malonyl-acyl-carrierprotein- -> CO2 + 3-oxooctanoyl-acp + ACP  (cytosol)
   Genes: NOEMGP_14415 or NOEMGP_14430 or NOEMGP_14440

17. Decanoyl-[acyl-carrier protein]:malonyl-CoA C-acyltransferase(decarboxylating, oxoacyl- and enoyl-reducing), EC 1.3.1.9
   H+ + NADH + (2E)-Decenoyl-[acp] -> NAD + Decanoyl-ACP  (cytosol)
   Genes: NOEMGP_14425 or NOEMGP_14430

18. Decanoyl-[acyl-carrier protein]:malonyl-[acyl-carrier-protein] C-acyltransferase (decarboxylating), EC 2.3.1.179, 2.3.1.41
   H+ + Decanoyl-ACP + Malonyl-acyl-carrierprotein- -> CO2 + 3-oxododecanoyl-acp + ACP  (cytosol)
   Genes: NOEMGP_14415 or NOEMGP_14430 or NOEMGP_14440

19. Hexadecanoyl-[acyl-carrier protein]:malonyl-CoA C-acyltransferase(decarboxylating, oxoacyl- and enoyl-reducing), EC 1.3.1.9
   H+ + NADH + (2E)-Hexadecenoyl-[acp] -> NAD + hexadecanoyl-acp  (cytosol)
   Genes: NOEMGP_14425 or NOEMGP_14430

20. Acyl-[acyl-carrier-protein]:malonyl-[acyl-carrier-protein] C-acyltransferase (decarboxylating), EC 2.3.1.179, 2.3.1.41
   H+ + Malonyl-acyl-carrierprotein- + Acetyl-ACP -> CO2 + Acetoacetyl-ACP + ACP  (cytosol)
   Genes: NOEMGP_14415 or NOEMGP_14430 or NOEMGP_14440

21. Tetradecanoyl-[acyl-carrier protein]:malonyl-CoA C-acyltransferase(decarboxylating, oxoacyl- and enoyl-reducing and thioester-hydrolysing), EC 2.3.1.86, 2.3.1.85
   H+ + NADPH + (2E)-Tetradecenoyl-[acp] -> NADP + Myristoyl-ACP  (cytosol)
   Genes: NOEMGP_14430

22. Octanoyl-[acyl-carrier protein]:malonyl-CoA C-acyltransferase(decarboxylating, oxoacyl- and enoyl-reducing and thioester-hydrolysing), EC 2.3.1.86, 2.3.1.85
   H+ + NADPH + (2E)-Octenoyl-[acp] -> NADP + Octanoyl-ACP  (cytosol)
   Genes: NOEMGP_14425 or NOEMGP_14430

23. Hexadecanoyl-[acyl-carrier protein:malonyl-CoA C-acyltransferase(decarboxylating, oxoacyl- and enoyl-reducing and thioester-hydrolysing), EC 2.3.1.86, 2.3.1.85
   H+ + NADPH + (2E)-Hexadecenoyl-[acp] -> NADP + hexadecanoyl-acp  (cytosol)
   Genes: NOEMGP_14430

24. Dodecanoyl-[acyl-carrier protein]: malonyl-CoA C-acyltransferase(decarboxylating, oxoacyl- and enoyl-reducing and thioester-hydrolysing), EC 2.3.1.86, 2.3.1.85
   H+ + NADPH + (2E)-Dodecenoyl-[acp] -> NADP + Dodecanoyl-ACP  (cytosol)
   Genes: NOEMGP_14425 or NOEMGP_14430

25. Decanoyl-[acyl-carrier protein]:malonyl-CoA C-acyltransferase(decarboxylating, oxoacyl- and enoyl-reducing and thioester-hydrolysing), EC 2.3.1.86, 2.3.1.85
   H+ + NADPH + (2E)-Decenoyl-[acp] -> NADP + Decanoyl-ACP  (cytosol)
   Genes: NOEMGP_14430

26. Hexanoyl-[acyl-carrier protein]:oxoacyl- and enoyl-reducing and thioester-hydrolysing), EC 2.3.1.86, 2.3.1.85
   H+ + NADPH + (2E)-Hexenoyl-[acp] -> NADP + Hexanoyl-ACP  (cytosol)
   Genes: NOEMGP_14425 or NOEMGP_14430

27. acyl-[acyl-carrier-protein]:NAD+ oxidoreductase, EC 1.3.1.9
   H+ + NADH + trans-2,3-Dehydroacyl-[acyl-carrier protein] -> NAD + Acyl-[acyl-carrier protein]  (cytosol)
   Genes: NOEMGP_14425

28. Acyl-[acyl-carrier protein]:NADP+ oxidoreductase (A-specific), EC 1.3.1.10, 1.3.1.104, 1.3.1.39
   H+ + NADPH + trans-2,3-Dehydroacyl-[acyl-carrier protein] -> NADP + Acyl-[acyl-carrier protein]  (cytosol)
   Genes: NOEMGP_14425

29. rxn07579, EC 1.3.1.9
   H+ + NADH + (2E)-Octadecenoyl-[acp] -> NAD + Stearoyl-[acyl-carrier protein]  (cytosol)
   Genes: NOEMGP_14425

30. enoyl-[acyl-carrier-protein] reductase (NADH) (n-C12:1), EC 1.3.1.9
   H+ + NADH + trans-3-cis-5-dodecenoyl-[acyl-carrier protein] <-> NAD + cis-dodec-5-enoyl-[acyl-carrier protein]  (cytosol)
   Genes: NOEMGP_14425

31. enoyl-[acyl-carrier-protein] reductase (NADH) (n-C14:1), EC 1.3.1.9
   H+ + NADH + trans-3-cis-7-myristoleoyl-[acyl-carrier protein] <-> NAD + Tetradecenoyl-ACP  (cytosol)
   Genes: NOEMGP_14425

32. trans hexadecenoyl-[acp] reductase, EC 1.3.1.9
   H+ + NADH + (2E)-Hexadecenoyl-[acp] -> NAD + Palmitoyl-ACP  (cytosol)
   Genes: NOEMGP_14425

33. trans hexadecenoyl-[acp] reductase (NADPH, B-specific), EC 1.3.1.10, 1.3.1.104, 1.3.1.39
   H+ + NADPH + (2E)-Hexadecenoyl-[acp] <-> NADP + Palmitoyl-ACP  (cytosol)
   Genes: NOEMGP_14425

34. enoyl-[acyl-carrier-protein] reductase (NADH) (n-C16:1), EC 1.3.1.9
   H+ + NADH + trans-3-cis-9-palmitoleoyl-[acyl-carrier protein] <-> NAD + Hexadecenoyl-ACP  (cytosol)
   Genes: NOEMGP_14425

35. enoyl-[acyl-carrier-protein] reductase (NADH) (n-C18:1), EC 1.3.1.9
   H+ + NADH + trans-3-cis-11-vacceoyl-[acyl-carrier protein] <-> NAD + Octadecenoyl-ACP  (cytosol)
   Genes: NOEMGP_14425

Genes: NOEMGP_12645, NOEMGP_03850, NOEMGP_05915, NOEMGP_14425, NOEMGP_14430, NOEMGP_14415, NOEMGP_14440

Subsystem: even iso-branched-chain fatty acid biosynthesis